AGORA2 Staphylococcus aureus subsp aureus TW20: Fatty acid synthesis
Organism: Staphylococcus aureus subsp aureus TW20
124 reactions and 10 genes.

1. 2-methylpropionyl-ACPmalonyl-[acyl-carrier-protein] C-acyltransferase (decarboxylating) (3OAS2M3), EC 2.3.1.41
   2-methylpropionyl-ACP,isobutyryl-ACP + H+ + Malonyl-[acyl-carrier protein] => 4-methyl-3-oxo-pentanoyl-ACP + acyl carrier protein + CO2  (cytosol)
   Genes: SATW20_RS05265 and SATW20_RS05260

2. 4-methyl-3-oxo-pentanoyl-ACPNADP+ oxidoreductase (3OAR4M5), EC 1.1.1.100
   4-methyl-3-oxo-pentanoyl-ACP + H+ + NADPH <=> 4-methyl-3-hydroxy-pentanoyl-ACP + NADP+  (cytosol)
   Genes: SATW20_RS06575

3. 3-methylbutanoyl-ACPmalonyl-[acyl-carrier-protein] C-acyltransferase (decarboxylating) (3OAS3M4), EC 2.3.1.41
   3-methylbutanoyl-ACP,isovaleryl-ACP + H+ + Malonyl-[acyl-carrier protein] => 5-methyl-3-oxo-hexanoyl-ACP + acyl carrier protein + CO2  (cytosol)
   Genes: SATW20_RS05260 and SATW20_RS05265

4. 5-methyl-3-oxo-hexanoyl-ACPNADP+ oxidoreductase (3OAR5M6), EC 1.1.1.100
   5-methyl-3-oxo-hexanoyl-ACP + H+ + NADPH <=> 5-methyl-3-hydroxy-hexanoyl-ACP + NADP+  (cytosol)
   Genes: SATW20_RS06575

5. 5-methyl-3-hydroxy-hexanoyl-ACP hydro-lyase (3HAD5M6), EC 4.2.1.59
   5-methyl-3-hydroxy-hexanoyl-ACP => 5-methyl-trans-hex-2-enoyl-ACP + H2O  (cytosol)

6. 5-methyl-trans-hex-2-enoyl-ACPNAD+ oxidoreductase (A-specific) (EAR5M6x), EC 1.3.1.9
   5-methyl-trans-hex-2-enoyl-ACP + H+ + NADH => 5-methyl-hexanoyl-ACP + NAD+  (cytosol)
   Genes: SATW20_RS05395

7. 5-methyl-hexanoyl-ACPmalonyl-[acyl-carrier-protein] C-acyltransferase (decarboxylating) (3OAS5M6), EC 2.3.1.41
   5-methyl-hexanoyl-ACP + H+ + Malonyl-[acyl-carrier protein] => 7-methyl-3-oxo-octanoyl-ACP + acyl carrier protein + CO2  (cytosol)
   Genes: SATW20_RS05260 and SATW20_RS05265

8. 7-methyl-3-oxo-octanoyl-ACPNADP+ oxidoreductase (3OAR7M8), EC 1.1.1.100
   7-methyl-3-oxo-octanoyl-ACP + H+ + NADPH <=> 7-methyl-3-hydroxy-octanoyl-ACP + NADP+  (cytosol)
   Genes: SATW20_RS06575

9. 7-methyl-3-hydroxy-octanoyl-ACP hydro-lyase (3HAD7M8), EC 4.2.1.59
   7-methyl-3-hydroxy-octanoyl-ACP => 7-methyl-trans-oct-2-enoyl-ACP + H2O  (cytosol)

10. 7-methyl-trans-oct-2-enoyl-ACPNAD+ oxidoreductase (A-specific) (EAR7M8x), EC 1.3.1.9
   7-methyl-trans-oct-2-enoyl-ACP + H+ + NADH => 7-methyl-octanoyl-ACP + NAD+  (cytosol)
   Genes: SATW20_RS05395

11. 7-methyl-octanoyl-ACPmalonyl-[acyl-carrier-protein] C-acyltransferase (decarboxylating) (3OAS7M8), EC 2.3.1.41
   7-methyl-octanoyl-ACP + H+ + Malonyl-[acyl-carrier protein] => 9-methyl-3-oxo-decanoyl-ACP + acyl carrier protein + CO2  (cytosol)
   Genes: SATW20_RS05265 and SATW20_RS05260

12. 9-methyl-3-oxo-decanoyl-ACPNADP+ oxidoreductase (3OAR9M10), EC 1.1.1.100
   9-methyl-3-oxo-decanoyl-ACP + H+ + NADPH <=> 9-methyl-3-hydroxy-decanoyl-ACP + NADP+  (cytosol)
   Genes: SATW20_RS06575

13. 9-methyl-3-hydroxy-decanoyl-ACP hydro-lyase (3HAD9M10), EC 4.2.1.59
   9-methyl-3-hydroxy-decanoyl-ACP => 9-methyl-trans-dec-2-enoyl-ACP + H2O  (cytosol)

14. 9-methyl-trans-dec-2-enoyl-ACPNAD+ oxidoreductase (A-specific) (EAR9M10x), EC 1.3.1.9
   9-methyl-trans-dec-2-enoyl-ACP + H+ + NADH => 9-methyl-decanoyl-ACP + NAD+  (cytosol)
   Genes: SATW20_RS05395

15. 9-methyl-decanoyl-ACPmalonyl-[acyl-carrier-protein] C-acyltransferase (decarboxylating) (3OAS9M10), EC 2.3.1.41
   9-methyl-decanoyl-ACP + H+ + Malonyl-[acyl-carrier protein] => 11-methyl-3-oxo-dodecanoyl-ACP + acyl carrier protein + CO2  (cytosol)
   Genes: SATW20_RS05260 and SATW20_RS05265

16. 11-methyl-3-oxo-dodecanoyl-ACPNADP+ oxidoreductase (3OAR11M12), EC 1.1.1.100
   11-methyl-3-oxo-dodecanoyl-ACP + H+ + NADPH <=> 11-methyl-3-hydroxy-dodecanoyl-ACP + NADP+  (cytosol)
   Genes: SATW20_RS06575

17. 11-methyl-3-hydroxy-dodecanoyl-ACP hydro-lyase (3HAD11M12), EC 4.2.1.59
   11-methyl-3-hydroxy-dodecanoyl-ACP => 11-methyl-trans-dodec-2-enoyl-ACP + H2O  (cytosol)

18. 11-methyl-trans-dodec-2-enoyl-ACPNAD+ oxidoreductase (A-specific) (EAR11M12x), EC 1.3.1.9
   11-methyl-trans-dodec-2-enoyl-ACP + H+ + NADH => 11-methyl-dodecanoyl-ACP + NAD+  (cytosol)
   Genes: SATW20_RS05395

19. 11-methyl-dodecanoyl-ACPmalonyl-[acyl-carrier-protein] C-acyltransferase (decarboxylating) (3OAS11M12), EC 2.3.1.41
   11-methyl-dodecanoyl-ACP + H+ + Malonyl-[acyl-carrier protein] => 13-methyl-3-oxo-tetra-decanoyl-ACP + acyl carrier protein + CO2  (cytosol)
   Genes: SATW20_RS05265 and SATW20_RS05260

20. 13-methyl-3-oxo-tetra-decanoyl-ACPNADP+ oxidoreductase (3OAR13M14), EC 1.1.1.100
   13-methyl-3-oxo-tetra-decanoyl-ACP + H+ + NADPH <=> 13-methyl-3-hydroxy-tetra-decanoyl-ACP + NADP+  (cytosol)
   Genes: SATW20_RS06575

21. 13-methyl-3-hydroxy-tetra-decanoyl-ACP hydro-lyase (3HAD13M14), EC 4.2.1.59
   13-methyl-3-hydroxy-tetra-decanoyl-ACP => 13-methyl-trans-tetra-dec-2-enoyl-ACP + H2O  (cytosol)

22. 13-methyl-trans-tetra-dec-2-enoyl-ACPNAD+ oxidoreductase (A-specific) (EAR13M14x), EC 1.3.1.9
   13-methyl-trans-tetra-dec-2-enoyl-ACP + H+ + NADH => 13-methyl-tetra-decanoyl-ACP + NAD+  (cytosol)
   Genes: SATW20_RS05395

23. 13-methyl-tetra-decanoyl-ACPmalonyl-[acyl-carrier-protein] C-acyltransferase (decarboxylating) (3OAS13M14), EC 2.3.1.41
   13-methyl-tetra-decanoyl-ACP + H+ + Malonyl-[acyl-carrier protein] => 15-methyl-3-oxo-hexa-decanoyl-ACP + acyl carrier protein + CO2  (cytosol)
   Genes: SATW20_RS05260 and SATW20_RS05265

24. 15-methyl-3-oxo-hexa-decanoyl-ACPNADP+ oxidoreductase (3OAR15M16), EC 1.1.1.100
   15-methyl-3-oxo-hexa-decanoyl-ACP + H+ + NADPH <=> 15-methyl-3-hydroxy-hexa-decanoyl-ACP + NADP+  (cytosol)
   Genes: SATW20_RS06575

25. 15-methyl-3-hydroxy-hexa-decanoyl-ACP hydro-lyase (3HAD15M16), EC 4.2.1.59
   15-methyl-3-hydroxy-hexa-decanoyl-ACP => 15-methyl-trans-hexa-dec-2-enoyl-ACP + H2O  (cytosol)

26. 15-methyl-trans-hexa-dec-2-enoyl-ACPNAD+ oxidoreductase (A-specific) (EAR15M16x), EC 1.3.1.9
   15-methyl-trans-hexa-dec-2-enoyl-ACP + H+ + NADH => 15-methyl-hexa-decanoyl-ACP + NAD+  (cytosol)
   Genes: SATW20_RS05395

27. 4-methyl-3-oxo-hexanoyl-ACPmalonyl-[acyl-carrier-protein] C-acyltransferase (decarboxylating) (3OAS4M3O6), EC 2.3.1.41
   2-methylbutanoyl-ACP,2-methylbutyryl-ACP + H+ + Malonyl-[acyl-carrier protein] => 4-methyl-3-oxo-hexanoyl-ACP + acyl carrier protein + CO2  (cytosol)
   Genes: SATW20_RS05260 and SATW20_RS05265

28. 4-methyl-3-oxo-hexanoyl-ACPNADP+ oxidoreductase (3OAR4M6), EC 1.1.1.100
   4-methyl-3-oxo-hexanoyl-ACP + H+ + NADPH <=> 4-methyl-3-hydroxy-hexanoyl-ACP + NADP+  (cytosol)
   Genes: SATW20_RS06575

29. 4-methyl-3-hydroxy-hexanoyl-ACP hydro-lyase (3HAD4M6), EC 4.2.1.59
   4-methyl-3-hydroxy-hexanoyl-ACP => 4-methyl-trans-hex-2-enoyl-ACP + H2O  (cytosol)

30. 4-methyl-trans-hex-2-enoyl-ACPNAD+ oxidoreductase (A-specific) (EAR4M6x), EC 1.3.1.9
   4-methyl-trans-hex-2-enoyl-ACP + H+ + NADH => 4-methyl-hexanoyl-ACP + NAD+  (cytosol)
   Genes: SATW20_RS05395

31. 4-methyl-hexanoyl-ACPmalonyl-[acyl-carrier-protein] C-acyltransferase (decarboxylating) (3OAS4M6), EC 2.3.1.41
   4-methyl-hexanoyl-ACP + H+ + Malonyl-[acyl-carrier protein] => 6-methyl-3-oxo-octanoyl-ACP + acyl carrier protein + CO2  (cytosol)
   Genes: SATW20_RS05265 and SATW20_RS05260

32. 6-methyl-3-oxo-octanoyl-ACPNADP+ oxidoreductase (3OAR6M8), EC 1.1.1.100
   6-methyl-3-oxo-octanoyl-ACP + H+ + NADPH <=> 6-methyl-3-hydroxy-octanoyl-ACP + NADP+  (cytosol)
   Genes: SATW20_RS06575

33. 6-methyl-3-hydroxy-octanoyl-ACP hydro-lyase (3HAD6M8), EC 4.2.1.59
   6-methyl-3-hydroxy-octanoyl-ACP => 6-methyl-trans-oct-2-enoyl-ACP + H2O  (cytosol)

34. 6-methyl-trans-oct-2-enoyl-ACPNAD+ oxidoreductase (A-specific) (EAR6M8x), EC 1.3.1.9
   6-methyl-trans-oct-2-enoyl-ACP + H+ + NADH => 6-methyl-octanoyl-ACP + NAD+  (cytosol)
   Genes: SATW20_RS05395

35. 6-methyl-octanoyl-ACPmalonyl-[acyl-carrier-protein] C-acyltransferase (decarboxylating) (3OAS6M8), EC 2.3.1.41
   6-methyl-octanoyl-ACP + H+ + Malonyl-[acyl-carrier protein] => 8-methyl-3-oxo-decanoyl-ACP + acyl carrier protein + CO2  (cytosol)
   Genes: SATW20_RS05260 and SATW20_RS05265

36. 8-methyl-3-oxo-decanoyl-ACPNADP+ oxidoreductase (3OAR8M10), EC 1.1.1.100
   8-methyl-3-oxo-decanoyl-ACP + H+ + NADPH <=> 8-methyl-3-hydroxy-decanoyl-ACP + NADP+  (cytosol)
   Genes: SATW20_RS06575

37. 8-methyl-3-hydroxy-decanoyl-ACP hydro-lyase (3HAD8M10), EC 4.2.1.59
   8-methyl-3-hydroxy-decanoyl-ACP => 8-methyl-trans-dec-2-enoyl-ACP + H2O  (cytosol)

38. 8-methyl-trans-dec-2-enoyl-ACPNAD+ oxidoreductase (A-specific) (EAR8M10x), EC 1.3.1.9
   8-methyl-trans-dec-2-enoyl-ACP + H+ + NADH => 8-methyl-decanoyl-ACP + NAD+  (cytosol)
   Genes: SATW20_RS05395

39. 8-methyl-decanoyl-ACPmalonyl-[acyl-carrier-protein] C-acyltransferase (decarboxylating) (3OAS8M10), EC 2.3.1.41
   8-methyl-decanoyl-ACP + H+ + Malonyl-[acyl-carrier protein] => 10-methyl-3-oxo-dodecanoyl-ACP + acyl carrier protein + CO2  (cytosol)
   Genes: SATW20_RS05260 and SATW20_RS05265

40. 10-methyl-3-oxo-dodecanoyl-ACPNADP+ oxidoreductase (3OAR10M12), EC 1.1.1.100
   10-methyl-3-oxo-dodecanoyl-ACP + H+ + NADPH <=> 10-methyl-3-hydroxy-dodecanoyl-ACP + NADP+  (cytosol)
   Genes: SATW20_RS06575

41. 10-methyl-3-hydroxy-dodecanoyl-ACP hydro-lyase (3HAD10M12), EC 4.2.1.59
   10-methyl-3-hydroxy-dodecanoyl-ACP => 10-methyl-trans-dodec-2-enoyl-ACP + H2O  (cytosol)

42. 10-methyl-trans-dodec-2-enoyl-ACPNAD+ oxidoreductase (A-specific) (EAR10M12x), EC 1.3.1.9
   10-methyl-trans-dodec-2-enoyl-ACP + H+ + NADH => 10-methyl-dodecanoyl-ACP + NAD+  (cytosol)
   Genes: SATW20_RS05395

43. 10-methyl-dodecanoyl-ACPmalonyl-[acyl-carrier-protein] C-acyltransferase (decarboxylating) (3OAS10M12), EC 2.3.1.41
   10-methyl-dodecanoyl-ACP + H+ + Malonyl-[acyl-carrier protein] => 12-methyl-3-oxo-tetra-decanoyl-ACP + acyl carrier protein + CO2  (cytosol)
   Genes: SATW20_RS05265 and SATW20_RS05260

44. 12-methyl-3-oxo-tetra-decanoyl-ACPNADP+ oxidoreductase (3OAR12M14), EC 1.1.1.100
   12-methyl-3-oxo-tetra-decanoyl-ACP + H+ + NADPH <=> 12-methyl-3-hydroxy-tetra-decanoyl-ACP + NADP+  (cytosol)
   Genes: SATW20_RS06575

45. 12-methyl-3-hydroxy-tetra-decanoyl-ACP hydro-lyase (3HAD12M14), EC 4.2.1.59
   12-methyl-3-hydroxy-tetra-decanoyl-ACP => 12-methyl-trans-tetra-dec-2-enoyl-ACP + H2O  (cytosol)

46. 12-methyl-trans-tetra-dec-2-enoyl-ACPNAD+ oxidoreductase (A-specific) (EAR12M14x), EC 1.3.1.9
   12-methyl-trans-tetra-dec-2-enoyl-ACP + H+ + NADH => 12-methyl-tetra-decanoyl-ACP + NAD+  (cytosol)
   Genes: SATW20_RS05395

47. 12-methyl-tetra-decanoyl-ACPmalonyl-[acyl-carrier-protein] C-acyltransferase (decarboxylating) (3OAS12M14), EC 2.3.1.41
   12-methyl-tetra-decanoyl-ACP + H+ + Malonyl-[acyl-carrier protein] => 14-methyl-3-oxo-hexa-decanoyl-ACP + acyl carrier protein + CO2  (cytosol)
   Genes: SATW20_RS05260 and SATW20_RS05265

48. 14-methyl-3-oxo-hexa-decanoyl-ACPNADP+ oxidoreductase (3OAR14M16), EC 1.1.1.100
   14-methyl-3-oxo-hexa-decanoyl-ACP + H+ + NADPH <=> 14-methyl-3-hydroxy-hexa-decanoyl-ACP + NADP+  (cytosol)
   Genes: SATW20_RS06575

49. 14-methyl-3-hydroxy-hexa-decanoyl-ACP hydro-lyase (3HAD14M16), EC 4.2.1.59
   14-methyl-3-hydroxy-hexa-decanoyl-ACP => 14-methyl-trans-hexa-dec-2-enoyl-ACP + H2O  (cytosol)

50. 14-methyl-trans-hexa-dec-2-enoyl-ACPNAD+ oxidoreductase (A-specific) (EAR14M16x), EC 1.3.1.9
   14-methyl-trans-hexa-dec-2-enoyl-ACP + H+ + NADH => 14-methyl-hexa-decanoyl-ACP + NAD+  (cytosol)
   Genes: SATW20_RS05395

51. acyl-CoA dehydrogenase (octanoyl-CoA), reversed (ACOAD3rev), EC 1.3.8.7, 1.3.8.8
   H+ + NADH + trans-Oct-2-enoyl-CoA => NAD+ + Octanoyl-CoA (n-C8:0CoA)  (cytosol)
   Genes: SATW20_RS13255

52. acyl-CoA dehydrogenase (decanoyl-CoA), reversed (ACOAD4rev), EC 1.3.8.7, 1.3.8.8
   trans-Dec-2-enoyl-CoA + H+ + NADH => Decanoyl-CoA (n-C10:0CoA) + NAD+  (cytosol)
   Genes: SATW20_RS13255

53. acyl-CoA dehydrogenase (dodecanoyl-CoA), reversed (ACOAD5rev), EC 1.3.8.7, 1.3.8.8
   trans-Dodec-2-enoyl-CoA + H+ + NADH => Dodecanoyl-CoA (n-C12:0CoA) + NAD+  (cytosol)
   Genes: SATW20_RS13255

54. acyl-CoA dehydrogenase (tetradecanoyl-CoA), reversed (ACOAD6rev), EC 1.3.8.7, 1.3.8.8
   H+ + NADH + trans-Tetradec-2-enoyl-CoA => NAD+ + Tetradecanoyl-CoA (n-C14:0CoA)  (cytosol)
   Genes: SATW20_RS13255

55. acyl-CoA dehydrogenase (hexadecanoyl-CoA), irreversible (ACOAD7i), EC 1.3.8.7, 1.3.8.8
   H+ + trans-Hexadec-2-enoyl-CoA + NADH => NAD+ + Palmitoyl-CoA (n-C16:0CoA)  (cytosol)
   Genes: SATW20_RS13255

56. 10-methyl-trans-undec-2-enoyl-ACPNAD+ oxidoreductase (A-specific) (EAR10M11x), EC 1.3.1.9
   10-methyl-trans-undec-2-enoyl-ACP + H+ + NADH => 10-methyl-undecanoyl-ACP + NAD+  (cytosol)
   Genes: SATW20_RS05395

57. 10-methyl-undecanoyl-ACPmalonyl-[acyl-carrier-protein] C-acyltransferase (decarboxylating) (3OAS10M11), EC 2.3.1.41
   10-methyl-undecanoyl-ACP + H+ + Malonyl-[acyl-carrier protein] => 12-methyl-3-oxo-tridecanoyl-ACP + acyl carrier protein + CO2  (cytosol)
   Genes: SATW20_RS05260 and SATW20_RS05265

58. 12-methyl-3-oxo-tridecanoyl-ACPNADP+ oxidoreductase (3OAR12M13), EC 1.1.1.100
   12-methyl-3-oxo-tridecanoyl-ACP + H+ + NADPH <=> 12-methyl-3-hydroxy-tridecanoyl-ACP + NADP+  (cytosol)
   Genes: SATW20_RS06575

59. 12-methyl-trans-tridec-2-enoyl-ACPNAD+ oxidoreductase (A-specific) (EAR12M13x), EC 1.3.1.9
   12-methyl-trans-tridec-2-enoyl-ACP + H+ + NADH => 12-methyl-tridecanoyl-ACP + NAD+  (cytosol)
   Genes: SATW20_RS05395

60. 12-methyl-tridecanoyl-ACPmalonyl-[acyl-carrier-protein] C-acyltransferase (decarboxylating) (3OAS12M13), EC 2.3.1.41
   12-methyl-tridecanoyl-ACP + H+ + Malonyl-[acyl-carrier protein] => 14-methyl-3-oxo-pentadecanoyl-ACP + acyl carrier protein + CO2  (cytosol)
   Genes: SATW20_RS05260 and SATW20_RS05265

61. 14-methyl-3-oxo-pentadecanoyl-ACPNADP+ oxidoreductase (3OAR14M15), EC 1.1.1.100
   14-methyl-3-oxo-pentadecanoyl-ACP + H+ + NADPH <=> 14-methyl-3-hydroxy-pentadecanoyl-ACP + NADP+  (cytosol)
   Genes: SATW20_RS06575

62. 14-methyl-trans-pentadec-2-enoyl-ACPNAD+ oxidoreductase (A-specific) (EAR14M15x), EC 1.3.1.9
   14-methyl-trans-pentadec-2-enoyl-ACP + H+ + NADH => 14-methyl-pentadecanoyl-ACP + NAD+  (cytosol)
   Genes: SATW20_RS05395

63. 4-methyl-trans-pent-2-enoyl-ACPNAD+ oxidoreductase (A-specific) (EAR4M5x), EC 1.3.1.9
   4-methyl-trans-pent-2-enoyl-ACP + H+ + NADH => 4-methyl-pentanoyl-ACP + NAD+  (cytosol)
   Genes: SATW20_RS05395

64. 4-methyl-pentanoyl-ACPmalonyl-[acyl-carrier-protein] C-acyltransferase (decarboxylating) (3OAS4M5), EC 2.3.1.41
   4-methyl-pentanoyl-ACP + H+ + Malonyl-[acyl-carrier protein] => 6-methyl-3-oxo-heptanoyl-ACP + acyl carrier protein + CO2  (cytosol)
   Genes: SATW20_RS05260 and SATW20_RS05265

65. 6-methyl-3-oxo-heptanoyl-ACPNADP+ oxidoreductase (3OAR6M7), EC 1.1.1.100
   6-methyl-3-oxo-heptanoyl-ACP + H+ + NADPH <=> 6-methyl-3-hydroxy-heptanoyl-ACP + NADP+  (cytosol)
   Genes: SATW20_RS06575

66. 6-methyl-trans-hept-2-enoyl-ACPNAD+ oxidoreductase (A-specific) (EAR6M7x), EC 1.3.1.9
   6-methyl-trans-hept-2-enoyl-ACP + H+ + NADH => 6-methyl-heptanoyl-ACP + NAD+  (cytosol)
   Genes: SATW20_RS05395

67. 6-methyl-heptanoyl-ACPmalonyl-[acyl-carrier-protein] C-acyltransferase (decarboxylating) (3OAS6M7), EC 2.3.1.41
   6-methyl-heptanoyl-ACP + H+ + Malonyl-[acyl-carrier protein] => 8-methyl-3-oxo-nonanoyl-ACP + acyl carrier protein + CO2  (cytosol)
   Genes: SATW20_RS05265 and SATW20_RS05260

68. 8-methyl-3-oxo-nonanoyl-ACPNADP+ oxidoreductase (3OAR8M9), EC 1.1.1.100
   8-methyl-3-oxo-nonanoyl-ACP + H+ + NADPH <=> 8-methyl-3-hydroxy-nonanoyl-ACP + NADP+  (cytosol)
   Genes: SATW20_RS06575

69. 8-methyl-trans-non-2-enoyl-ACPNAD+ oxidoreductase (A-specific) (EAR8M9x), EC 1.3.1.9
   8-methyl-trans-non-2-enoyl-ACP + H+ + NADH => 8-methyl-nonanoyl-ACP + NAD+  (cytosol)
   Genes: SATW20_RS05395

70. 8-methyl-nonanoyl-ACPmalonyl-[acyl-carrier-protein] C-acyltransferase (decarboxylating) (3OAS8M9), EC 2.3.1.41
   8-methyl-nonanoyl-ACP + H+ + Malonyl-[acyl-carrier protein] => 10-methyl-3-oxo-undecanoyl-ACP + acyl carrier protein + CO2  (cytosol)
   Genes: SATW20_RS05260 and SATW20_RS05265

71. 10-methyl-3-oxo-undecanoyl-ACPNADP+ oxidoreductase (3OAR10M11), EC 1.1.1.100
   10-methyl-3-oxo-undecanoyl-ACP + H+ + NADPH <=> 10-methyl-3-hydroxy-undecanoyl-ACP + NADP+  (cytosol)
   Genes: SATW20_RS06575

72. 2-Methylprop-2-enoyl-CoA (2-Methylbut-2-enoyl-CoA) (ECOAH9), EC 4.2.1.17
   2-methylcrotonoyl-CoA(4-) + H2O <=> (2S,3S)-3-hydroxy-2-methylbutanoyl-CoA(4-)  (cytosol)
   Genes: SATW20_RS01205

73. 3-hydroxyacyl-CoA dehydrogenase (2-Methylacetoacetyl-CoA) (HACD9), EC 1.1.1.35
   (2S,3S)-3-hydroxy-2-methylbutanoyl-CoA(4-) + NAD+ <=> 2-methylacetoacetyl-CoA(4-) + H+ + NADH  (cytosol)
   Genes: (SATW20_RS13585 or SATW20_RS01205) and SATW20_RS01205

74. Fatty-Acid- Coenzyme A Ligase (Tetradecanoate) (FACOAL140i), EC 6.2.1.3
   ATP + CoA + tetradecanoate (n-C14:0) => AMP + Diphosphate + Tetradecanoyl-CoA (n-C14:0CoA)  (cytosol)
   Genes: SATW20_RS01215 or SATW20_RS03440 or SATW20_RS00970

75. C160 Fatty Acid Activation (FACOAL160i), EC 6.2.1.3
   ATP + CoA + Hexadecanoate (n-C16:0) => AMP + Palmitoyl-CoA (n-C16:0CoA) + Diphosphate  (cytosol)
   Genes: SATW20_RS03440 or SATW20_RS00970 or SATW20_RS01215

76. Fatty-Acid- Coenzyme A Ligase (Hexadecenoate) (FACOAL161)
   ATP + CoA + Hexadecenoate (n-C16:1) <=> AMP + Hexadecenoyl-CoA (n-C16:1CoA) + Diphosphate  (cytosol)
   Genes: SATW20_RS00970 or SATW20_RS03440 or SATW20_RS01215

77. C180 Fatty Acid Activation (FACOAL180i), EC 6.2.1.3
   ATP + CoA + octadecanoate (n-C18:0) => AMP + Diphosphate + Stearoyl-CoA (n-C18:0CoA)  (cytosol)
   Genes: SATW20_RS01215 or SATW20_RS00970 or SATW20_RS03440

78. C181 Fatty Acid Activation (FACOAL181i), EC 6.2.1.3
   ATP + CoA + octadecenoate (n-C18:1) => AMP + Octadecenoyl-CoA (n-C18:1CoA) + Diphosphate  (cytosol)
   Genes: SATW20_RS00970 or SATW20_RS03440 or SATW20_RS01215

79. fatty-acid--CoA ligase (ANTEISO15) (FACOALAI15), EC 6.2.1.3
   ATP + CoA + Fatty acid (Anteiso-C15:0) <=> fa4coa,Anteiso-C15:0 CoA Anteisopentadecanoyl-CoA + AMP + Diphosphate  (cytosol)
   Genes: SATW20_RS01215 or SATW20_RS00970 or SATW20_RS03440

80. fatty-acid--CoA ligase (ANTEISO17) (FACOALAI17), EC 6.2.1.3
   ATP + CoA + Fatty acid (Anteiso-C17:0) <=> fa12coa,Anteiso-C17:0 CoA Anteisoheptadecanoyl-CoA + AMP + Diphosphate  (cytosol)
   Genes: SATW20_RS01215 or SATW20_RS00970 or SATW20_RS03440

81. fatty-acid--CoA ligase (ISO14) (FACOALI14), EC 6.2.1.3
   ATP + CoA + Fatty acid (Iso-C14:0) <=> AMP + fa1coa,Iso-C14:0 CoA Isotetradecanoyl-CoA + Diphosphate  (cytosol)
   Genes: SATW20_RS01215 or SATW20_RS00970 or SATW20_RS03440

82. fatty-acid--CoA ligase (ISO15) (FACOALI15), EC 6.2.1.3
   ATP + CoA + Fatty acid (Iso-C15:0) <=> AMP + fa3coa,Iso-C15:0 CoA Isopentadecanoyl-CoA + Diphosphate  (cytosol)
   Genes: SATW20_RS03440 or SATW20_RS00970 or SATW20_RS01215

83. fatty-acid--CoA ligase (ISO16) (FACOALI16), EC 6.2.1.3
   ATP + CoA + Fatty acid (iso-C16:0) <=> AMP + fa6coa,Iso-C16:0 CoA Isohexadecanoyl-CoA + Diphosphate  (cytosol)
   Genes: SATW20_RS03440 or SATW20_RS00970 or SATW20_RS01215

84. fatty-acid--CoA ligase (ISO17) (FACOALI17), EC 6.2.1.3
   ATP + CoA + Fatty acid (Iso-C17:0) <=> AMP + fa11coa, Iso-C17:0 CoA Isoheptadecanoyl-CoA + Diphosphate  (cytosol)
   Genes: SATW20_RS03440 or SATW20_RS00970 or SATW20_RS01215

85. 3-hydroxyacyl-CoA dehydrogenase (acetoacetyl-CoA) (HACD1), EC 1.1.1.35
   Acetoacetyl-CoA + H+ + NADH <=> (S)-3-hydroxybutanoyl-CoA(4-) + NAD+  (cytosol)
   Genes: SATW20_RS01205 and (SATW20_RS13585 or SATW20_RS01205)

86. 3-hydroxyacyl-CoA dehydrogenase (3-oxohexanoyl-CoA) (HACD2), EC 1.1.1.35
   3-Oxohexanoyl-CoA + H+ + NADH <=> (S)-3-Hydroxyhexanoyl-CoA + NAD+  (cytosol)
   Genes: SATW20_RS01205 and (SATW20_RS13585 or SATW20_RS01205)

87. 3-hydroxyacyl-CoA dehydrogenase (3-oxooctanoyl-CoA) (HACD3), EC 1.1.1.35
   3-Oxooctanoyl-CoA + H+ + NADH <=> (S)-3-Hydroxyoctanoyl-CoA + NAD+  (cytosol)
   Genes: (SATW20_RS01205 or SATW20_RS13585) and SATW20_RS01205

88. 3-hydroxyacyl-CoA dehydrogenase (3-oxodecanoyl-CoA) (HACD4), EC 1.1.1.35
   3-Oxodecanoyl-CoA + H+ + NADH <=> (S)-3-Hydroxydecanoyl-CoA + NAD+  (cytosol)
   Genes: SATW20_RS01205 and (SATW20_RS13585 or SATW20_RS01205)

89. 3-hydroxyacyl-CoA dehydrogenase (3-oxododecanoyl-CoA) (HACD5), EC 1.1.1.35
   3-Oxododecanoyl-CoA + H+ + NADH <=> (S)-3-Hydroxydodecanoyl-CoA + NAD+  (cytosol)
   Genes: (SATW20_RS01205 or SATW20_RS13585) and SATW20_RS01205

90. 3-hydroxyacyl-CoA dehydrogenase (3-oxotetradecanoyl-CoA) (HACD6), EC 1.1.1.35
   3-Oxotetradecanoyl-CoA + H+ + NADH <=> (S)-3-Hydroxytetradecanoyl-CoA + NAD+  (cytosol)
   Genes: (SATW20_RS13585 or SATW20_RS01205) and SATW20_RS01205

91. 3-hydroxyacyl-CoA dehydrogenase (3-oxohexadecanoyl-CoA) (HACD7), EC 1.1.1.35
   3-oxopalmitoyl-CoA(4-) + H+ + NADH <=> (S)-3-Hydroxyhexadecanoyl-CoA + NAD+  (cytosol)
   Genes: SATW20_RS01205 and (SATW20_RS13585 or SATW20_RS01205)

92. 3-hydroxyadipyl-CoA dehydrogenase (NADH) (HADPCOADH3), EC 1.1.1.35
   (3S)-3-Hydroxyadipyl-CoA + NAD+ => H+ + NADH + 3-Oxoadipyl-CoA  (cytosol)
   Genes: SATW20_RS01205 and (SATW20_RS01205 or SATW20_RS13585)

93. beta-ketoacyl-ACP synthase (KAS14), EC 2.3.1.41
   Acetyl-ACP + H+ + Malonyl-[acyl-carrier protein] => acyl carrier protein + Acetoacetyl-ACP + CO2  (cytosol)
   Genes: SATW20_RS05260 and SATW20_RS05265

94. 3-oxoacyl-[acyl-carrier-protein] reductase (n-C4:0) (3OAR40), EC 1.1.1.100
   Acetoacetyl-ACP + H+ + NADPH <=> (3R)-3-Hydroxyacyl-[acyl-carrier protein] + NADP+  (cytosol)
   Genes: SATW20_RS06575

95. 3-hydroxyacyl-[acyl-carrier-protein] dehydratase (n-C4:0) (3HAD40), EC 4.2.1.59
   (3R)-3-Hydroxyacyl-[acyl-carrier protein] => But-2-enoyl-[acyl-carrier protein] + H2O  (cytosol)

96. enoyl-[acyl-carrier-protein] reductase (NADH) (n-C4:0) (EAR40x), EC 1.3.1.9
   But-2-enoyl-[acyl-carrier protein] + H+ + NADH => Butyryl-ACP (n-C4:0ACP) + NAD+  (cytosol)
   Genes: SATW20_RS05395

97. 3-oxoacyl-[acyl-carrier-protein] synthase (n-C6:0) (3OAS60), EC 2.3.1.41
   Butyryl-ACP (n-C4:0ACP) + H+ + Malonyl-[acyl-carrier protein] => 3-Oxohexanoyl-[acyl-carrier protein] + acyl carrier protein + CO2  (cytosol)
   Genes: SATW20_RS05260 and SATW20_RS05265

98. 3-oxoacyl-[acyl-carrier-protein] reductase (n-C6:0) (3OAR60), EC 1.1.1.100
   3-Oxohexanoyl-[acyl-carrier protein] + H+ + NADPH <=> (R)-3-Hydroxyhexanoyl-[acyl-carrier protein] + NADP+  (cytosol)
   Genes: SATW20_RS06575

99. 3-hydroxyacyl-[acyl-carrier-protein] dehydratase (n-C6:0) (3HAD60), EC 4.2.1.59
   (R)-3-Hydroxyhexanoyl-[acyl-carrier protein] => H2O + trans-Hex-2-enoyl-[acyl-carrier protein]  (cytosol)

100. enoyl-[acyl-carrier-protein] reductase (NADH) (n-C6:0) (EAR60x), EC 1.3.1.9
   H+ + NADH + trans-Hex-2-enoyl-[acyl-carrier protein] => Hexanoyl-ACP (n-C6:0ACP) + NAD+  (cytosol)
   Genes: SATW20_RS05395

101. 3-oxoacyl-[acyl-carrier-protein] synthase (n-C8:0) (3OAS80), EC 2.3.1.41
   H+ + Hexanoyl-ACP (n-C6:0ACP) + Malonyl-[acyl-carrier protein] => 3-Oxooctanoyl-[acyl-carrier protein] + acyl carrier protein + CO2  (cytosol)
   Genes: SATW20_RS05260 and SATW20_RS05265

102. 3-oxoacyl-[acyl-carrier-protein] reductase (n-C8:0) (3OAR80), EC 1.1.1.100
   3-Oxooctanoyl-[acyl-carrier protein] + H+ + NADPH <=> (R)-3-Hydroxyoctanoyl-[acyl-carrier protein] + NADP+  (cytosol)
   Genes: SATW20_RS06575

103. 3-hydroxyacyl-[acyl-carrier-protein] dehydratase (n-C8:0) (3HAD80), EC 4.2.1.59
   (R)-3-Hydroxyoctanoyl-[acyl-carrier protein] => H2O + trans-Oct-2-enoyl-[acyl-carrier protein]  (cytosol)

104. enoyl-[acyl-carrier-protein] reductase (NADH) (n-C8:0) (EAR80x), EC 1.3.1.9
   H+ + NADH + trans-Oct-2-enoyl-[acyl-carrier protein] => NAD+ + Octanoyl-ACP (n-C8:0ACP)  (cytosol)
   Genes: SATW20_RS05395

105. 3-oxoacyl-[acyl-carrier-protein] synthase (n-C10:0) (3OAS100), EC 2.3.1.41
   H+ + Malonyl-[acyl-carrier protein] + Octanoyl-ACP (n-C8:0ACP) => 3-Oxodecanoyl-[acyl-carrier protein] + acyl carrier protein + CO2  (cytosol)
   Genes: SATW20_RS05260 and SATW20_RS05265

106. 3-oxoacyl-[acyl-carrier-protein] reductase (n-C10:0) (3OAR100), EC 1.1.1.100
   3-Oxodecanoyl-[acyl-carrier protein] + H+ + NADPH <=> (R)-3-Hydroxydecanoyl-[acyl-carrier protein] + NADP+  (cytosol)
   Genes: SATW20_RS06575

107. 3-hydroxyacyl-[acyl-carrier-protein] dehydratase (n-C10:0) (3HAD100), EC 4.2.1.59
   (R)-3-Hydroxydecanoyl-[acyl-carrier protein] => H2O + trans-Dec-2-enoyl-[acyl-carrier protein]  (cytosol)

108. enoyl-[acyl-carrier-protein] reductase (NADH) (n-C10:0) (EAR100x), EC 1.3.1.9
   H+ + NADH + trans-Dec-2-enoyl-[acyl-carrier protein] => Decanoyl-ACP (n-C10:0ACP) + NAD+  (cytosol)
   Genes: SATW20_RS05395

109. 3-oxoacyl-[acyl-carrier-protein] synthase (n-C12:0) (3OAS120), EC 2.3.1.41
   Decanoyl-ACP (n-C10:0ACP) + H+ + Malonyl-[acyl-carrier protein] => 3-Oxododecanoyl-[acyl-carrier protein] + acyl carrier protein + CO2  (cytosol)
   Genes: SATW20_RS05260 and SATW20_RS05265

110. 3-oxoacyl-[acyl-carrier-protein] reductase (n-C12:0) (3OAR120), EC 1.1.1.100
   3-Oxododecanoyl-[acyl-carrier protein] + H+ + NADPH <=> (R)-3-Hydroxydodecanoyl-[acyl-carrier protein] + NADP+  (cytosol)
   Genes: SATW20_RS06575

111. 3-hydroxyacyl-[acyl-carrier-protein] dehydratase (n-C12:0) (3HAD120), EC 4.2.1.59
   (R)-3-Hydroxydodecanoyl-[acyl-carrier protein] => H2O + trans-Dodec-2-enoyl-[acyl-carrier protein]  (cytosol)

112. enoyl-[acyl-carrier-protein] reductase (NADH) (n-C12:0) (EAR120x), EC 1.3.1.9
   H+ + NADH + trans-Dodec-2-enoyl-[acyl-carrier protein] => Dodecanoyl-ACP (n-C12:0ACP) + NAD+  (cytosol)
   Genes: SATW20_RS05395

113. 3-oxoacyl-[acyl-carrier-protein] synthase (n-C14:0) (3OAS140), EC 2.3.1.41
   Dodecanoyl-ACP (n-C12:0ACP) + H+ + Malonyl-[acyl-carrier protein] => 3-Oxotetradecanoyl-[acyl-carrier protein] + acyl carrier protein + CO2  (cytosol)
   Genes: SATW20_RS05265 and SATW20_RS05260

114. 3-oxoacyl-[acyl-carrier-protein] reductase (n-C14:0) (3OAR140), EC 1.1.1.100
   3-Oxotetradecanoyl-[acyl-carrier protein] + H+ + NADPH <=> (R)-3-Hydroxytetradecanoyl-[acyl-carrier protein] + NADP+  (cytosol)
   Genes: SATW20_RS06575

115. 3-hydroxyacyl-[acyl-carrier-protein] dehydratase (n-C14:0) (3HAD140), EC 4.2.1.59
   (R)-3-Hydroxytetradecanoyl-[acyl-carrier protein] => H2O + trans-Tetradec-2-enoyl-[acyl-carrier protein]  (cytosol)

116. enoyl-[acyl-carrier-protein] reductase (NADH) (n-C14:0) (EAR140x), EC 1.3.1.9
   H+ + NADH + trans-Tetradec-2-enoyl-[acyl-carrier protein] => Myristoyl-ACP (n-C14:0ACP) + NAD+  (cytosol)
   Genes: SATW20_RS05395

117. 3-oxoacyl-[acyl-carrier-protein] synthase (n-C16:0) (3OAS160), EC 2.3.1.41
   H+ + Malonyl-[acyl-carrier protein] + Myristoyl-ACP (n-C14:0ACP) => 3-Oxohexadecanoyl-[acyl-carrier protein] + acyl carrier protein + CO2  (cytosol)
   Genes: SATW20_RS05265 and SATW20_RS05260

118. 3-oxoacyl-[acyl-carrier-protein] reductase (n-C16:0) (3OAR160), EC 1.1.1.100
   3-Oxohexadecanoyl-[acyl-carrier protein] + H+ + NADPH <=> R-3-hydroxypalmitoyl-[acyl-carrier protein] + NADP+  (cytosol)
   Genes: SATW20_RS06575

119. 3-hydroxyacyl-[acyl-carrier-protein] dehydratase (n-C16:0) (3HAD160), EC 4.2.1.59
   R-3-hydroxypalmitoyl-[acyl-carrier protein] => H2O + trans-Hexadec-2-enoyl-[acyl-carrier protein]  (cytosol)

120. enoyl-[acyl-carrier-protein] reductase (NADH) (n-C16:0) (EAR160x), EC 1.3.1.9
   H+ + NADH + trans-Hexadec-2-enoyl-[acyl-carrier protein] => NAD+ + Palmitoyl-ACP (n-C16:0ACP)  (cytosol)
   Genes: SATW20_RS05395

121. 3-oxoacyl-[acyl-carrier-protein] synthase (n-C18:0) (3OAS180), EC 2.3.1.41
   H+ + Malonyl-[acyl-carrier protein] + Palmitoyl-ACP (n-C16:0ACP) => 3-Oxooctadecanoyl-[acyl-carrier protein] + acyl carrier protein + CO2  (cytosol)
   Genes: SATW20_RS05260 and SATW20_RS05265

122. 3-oxoacyl-[acyl-carrier-protein] reductase (n-C18:0) (3OAR180), EC 1.1.1.100
   3-Oxooctadecanoyl-[acyl-carrier protein] + H+ + NADPH <=> (R)-3-Hydroxyoctadecanoyl-[acyl-carrier protein] + NADP+  (cytosol)
   Genes: SATW20_RS06575

123. 3-hydroxyacyl-[acyl-carrier-protein] dehydratase (n-C18:0) (3HAD180), EC 4.2.1.59
   (R)-3-Hydroxyoctadecanoyl-[acyl-carrier protein] => H2O + trans-octadec-2-enoyl-[acyl-carrier protein]  (cytosol)

124. enoyl-[acyl-carrier-protein] reductase (NADH) (n-C18:0) (EAR180x), EC 1.3.1.9
   H+ + NADH + trans-octadec-2-enoyl-[acyl-carrier protein] => NAD+ + Octadecanoyl-ACP (n-C18:0ACP)  (cytosol)
   Genes: SATW20_RS05395

Genes: SATW20_RS06575, SATW20_RS05260, SATW20_RS05265, SATW20_RS13255, SATW20_RS05395, SATW20_RS01205, SATW20_RS01215, SATW20_RS03440, SATW20_RS00970, SATW20_RS13585